# RNA degradation - Vibrio cholerae O49 1154-74
KEGG pathway vcx03018
Organism: Vibrio cholerae O49 1154-74 (Prokaryotes > Bacteria > other Gammaproteobacteria > Vibrio)
Projected from a reference pathway through KEGG orthologs, so not all of it need apply to this organism.
Class: Genetic Information Processing > Folding, sorting and degradation

[Genes]
VAA049_3021: NUDIX domain protein [K08311; EC 3.6.1.-]
VAA049_850: ribonuclease, Rne/Rng family domain protein [K08300; EC 3.1.26.12]
VAA049_3394: DEAD/DEAH box helicase family protein [K03732; EC 5.6.2.7]
eno (VAA049_447): phosphopyruvate hydratase [K01689; EC 4.2.1.11]
pnp (VAA049_3044): polyribonucleotide nucleotidyltransferase [K00962; EC 2.7.7.8]
VAA049_1399: hypothetical protein [K11927; EC 5.6.2.7]
VAA049_1714: hypothetical protein [K11927; EC 5.6.2.7]
VAA049_2194: hypothetical protein [K11927; EC 5.6.2.7]
rnr (VAA049_298): ribonuclease R [K12573; EC 3.1.13.1]
VAA049_2167: DEAD/DEAH box helicase family protein [K05592; EC 5.6.2.7]
recQ (VAA049_3504): ATP-dependent DNA helicase RecQ [K03654; EC 5.6.2.4]
rho (VAA049_3392): transcription termination factor Rho [K03628]
pfkA (VAA049_216): 6-phosphofructokinase [K00850; EC 2.7.1.11]
dnaK (VAA049_2881): chaperone protein DnaK [K04043]
groL (VAA049_2153): chaperonin GroL [K04077; EC 5.6.1.7]
groL (VAA049_239): chaperonin GroL [K04077; EC 5.6.1.7]
hfq (VAA049_3337): RNA chaperone Hfq [K03666]
ppk1 (VAA049_2969): polyphosphate kinase 1 [K00937; EC 2.7.4.1]
ppk2 (VAA049_2964): polyphosphate kinase 2 [K22468; EC 2.7.4.34]
pcnB (VAA049_3098): poly(A) polymerase family protein [K00970; EC 2.7.7.19]
